Reactions with no subsystem in Asaia bogorensis NBRC 16594 (part 2 of 2)
Subsystem of KBase model GCF_001547995.1, a genome-scale metabolic model of Asaia bogorensis NBRC 16594. It holds 210 reactions and 179 genes.

- 6-methyl-3-hydroxy-octanoyl-ACP → H2O + 6-methyl-trans-oct-2-enoyl-ACP in the cytosol. 6-methyl-3-hydroxy-octanoyl-ACP hydro-lyase (EC 4.2.1.0), no gene assigned.
- NADH + H+ + 6-methyl-trans-oct-2-enoyl-ACP → NAD + 6-methyl-octanoyl-ACP in the cytosol. 6-methyl-trans-oct-2-enoyl-ACP:NAD+ oxidoreductase (A-specific) (EC 1.3.1.0), encoded by fabI and Asbog_RS10120.
- Malonyl-acyl-carrierprotein- + 6-methyl-octanoyl-ACP → CO2 + ACP + 8-methyl-3-oxo-decanoyl-ACP in the cytosol. 6-methyl-octanoyl-ACP:malonyl-[acyl-carrier-protein] C-acyltransferase (decarboxylating) (EC 2.3.1.0), encoded by fabF and Asbog_RS05275.
- NADPH + H+ + 8-methyl-3-oxo-decanoyl-ACP ⇌ NADP + 8-methyl-3-hydroxy-decanoyl-ACP in the cytosol. 8-methyl-3-oxo-decanoyl-ACP:NADP+ oxidoreductase (EC 1.1.1.0), encoded by fabG and Asbog_RS10115 and Asbog_RS05625 and Asbog_RS13370 and Asbog_RS02910 and Asbog_RS06960 and Asbog_RS10840 and Asbog_RS01095 and Asbog_RS01780 and Asbog_RS08790.
- 8-methyl-3-hydroxy-decanoyl-ACP → H2O + 8-methyl-trans-dec-2-enoyl-ACP in the cytosol. 8-methyl-3-hydroxy-decanoyl-ACP hydro-lyase (EC 4.2.1.0), no gene assigned.
- NADH + H+ + 8-methyl-trans-dec-2-enoyl-ACP → NAD + 8-methyl-decanoyl-ACP in the cytosol. 8-methyl-trans-dec-2-enoyl-ACP:NAD+ oxidoreductase (A-specific) (EC 1.3.1.0), encoded by fabI and Asbog_RS10120.
- Malonyl-acyl-carrierprotein- + 8-methyl-decanoyl-ACP → CO2 + ACP + 10-methyl-3-oxo-dodecanoyl-ACP in the cytosol. 8-methyl-decanoyl-ACP:malonyl-[acyl-carrier-protein] C-acyltransferase (decarboxylating) (EC 2.3.1.0), encoded by fabF and Asbog_RS05275.
- NADPH + H+ + 10-methyl-3-oxo-dodecanoyl-ACP ⇌ NADP + 10-methyl-3-hydroxy-dodecanoyl-ACP in the cytosol. 10-methyl-3-oxo-dodecanoyl-ACP:NADP+ oxidoreductase (EC 1.1.1.0), encoded by fabG and Asbog_RS10115 and Asbog_RS05625 and Asbog_RS13370 and Asbog_RS02910 and Asbog_RS06960 and Asbog_RS10840 and Asbog_RS01095 and Asbog_RS01780 and Asbog_RS08790.
- 10-methyl-3-hydroxy-dodecanoyl-ACP → H2O + 10-methyl-trans-dodec-2-enoyl-ACP in the cytosol. 10-methyl-3-hydroxy-dodecanoyl-ACP hydro-lyase (EC 4.2.1.0), no gene assigned.
- NADH + H+ + 10-methyl-trans-dodec-2-enoyl-ACP → NAD + 10-methyl-dodecanoyl-ACP in the cytosol. 10-methyl-trans-dodec-2-enoyl-ACP:NAD+ oxidoreductase (A-specific) (EC 1.3.1.0), encoded by fabI and Asbog_RS10120.
- Malonyl-acyl-carrierprotein- + 10-methyl-dodecanoyl-ACP → CO2 + ACP + 12-methyl-3-oxo-tetra-decanoyl-ACP in the cytosol. 10-methyl-dodecanoyl-ACP:malonyl-[acyl-carrier-protein] C-acyltransferase (decarboxylating) (EC 2.3.1.0), encoded by fabF and Asbog_RS05275.
- NADPH + H+ + 12-methyl-3-oxo-tetra-decanoyl-ACP ⇌ NADP + 12-methyl-3-hydroxy-tetra-decanoyl-ACP in the cytosol. 12-methyl-3-oxo-tetra-decanoyl-ACP:NADP+ oxidoreductase (EC 1.1.1.0), encoded by fabG and Asbog_RS10115 and Asbog_RS05625 and Asbog_RS13370 and Asbog_RS02910 and Asbog_RS06960 and Asbog_RS10840 and Asbog_RS01095 and Asbog_RS01780 and Asbog_RS08790.
- 12-methyl-3-hydroxy-tetra-decanoyl-ACP → H2O + 12-methyl-trans-tetra-dec-2-enoyl-ACP in the cytosol. 12-methyl-3-hydroxy-tetra-decanoyl-ACP hydro-lyase (EC 4.2.1.0), no gene assigned.
- NADH + H+ + 12-methyl-trans-tetra-dec-2-enoyl-ACP → NAD + 12-methyl-tetra-decanoyl-ACP in the cytosol. 12-methyl-trans-tetra-dec-2-enoyl-ACP:NAD+ oxidoreductase (A-specific) (EC 1.3.1.0), encoded by fabI and Asbog_RS10120.
- Malonyl-acyl-carrierprotein- + 12-methyl-tetra-decanoyl-ACP → CO2 + ACP + 14-methyl-3-oxo-hexa-decanoyl-ACP in the cytosol. 12-methyl-tetra-decanoyl-ACP:malonyl-[acyl-carrier-protein] C-acyltransferase (decarboxylating) (EC 2.3.1.0), encoded by fabF and Asbog_RS05275.
- NADPH + H+ + 14-methyl-3-oxo-hexa-decanoyl-ACP ⇌ NADP + 14-methyl-3-hydroxy-hexa-decanoyl-ACP in the cytosol. 14-methyl-3-oxo-hexa-decanoyl-ACP:NADP+ oxidoreductase (EC 1.1.1.0), encoded by Asbog_RS10115 and Asbog_RS05625 and Asbog_RS13370 and Asbog_RS02910 and Asbog_RS06960 and Asbog_RS01095 and Asbog_RS10840 and fabG and Asbog_RS01780 and Asbog_RS08790.
- 14-methyl-3-hydroxy-hexa-decanoyl-ACP → H2O + 14-methyl-trans-hexa-dec-2-enoyl-ACP in the cytosol. 14-methyl-3-hydroxy-hexa-decanoyl-ACP hydro-lyase (EC 4.2.1.0), no gene assigned.
- NADH + H+ + 14-methyl-trans-hexa-dec-2-enoyl-ACP → NAD + 14-methyl-hexa-decanoyl-ACP in the cytosol. 14-methyl-trans-hexa-dec-2-enoyl-ACP:NAD+ oxidoreductase (A-specific) (EC 1.3.1.0), encoded by fabI and Asbog_RS10120.
- 24 UDP-N-acetylglucosamine + Anteisoheptadecanoyllipoteichoic acid (n=24), linked, unsubstituted ⇌ 24 UDP + Anteisoheptadecanoyllipoteichoic acid (n=24), linked, N-acetyl-D-glucosamine in the cytosol. anteisoheptadecanoyl-lipoteichoic acid synthesis (n=24), linked, N-acetylglucosamine substituted (EC 2.7.8.-), encoded by Asbog_RS08670.
- Citrate ⇌ Isocitrate in the cytosol. citrate hydroxymutase (EC 4.2.1.3), encoded by acnA.
- NAD + (S,S)-2,3-Butanediol ⇌ NADH + H+ + (S)-Acetoin in the cytosol. (S,S)-Butane-2,3-diol:NAD+ oxidoreductase, encoded by Asbog_RS12025.
- → DNA replication in the cytosol. DNA replication, encoded by Asbog_RS07175 and Asbog_RS13750 and scpB and gyrB and Asbog_RS06540 and dnaE and Asbog_RS10055 and parC and holA and dnaG and dnaN and gyrA and Asbog_RS04250 and Asbog_RS08590 and ligA and Asbog_RS08200 and topA and dnaA and parE and ssb.
- H2O + gly-asp-L ⇌ Glycine + L-Aspartate in the cytosol. aminopeptidase (EC 3.4.13.18), encoded by map or Asbog_RS12015 or Asbog_RS08685.
- H2O + Gly-Phe ⇌ Glycine + L-Phenylalanine in the cytosol. Gly-Phe aminopeptidase (EC 3.4.11.2), encoded by map or Asbog_RS12015 or Asbog_RS08685.
- H2O + L-alanylglycine ⇌ Glycine + L-Alanine in the cytosol. aminopeptidase (EC 3.4.13.18), encoded by map or Asbog_RS12015 or Asbog_RS08685.
- H2O + Gly-Tyr ⇌ Glycine + L-Tyrosine in the cytosol. Gly-Try aminopeptidase (EC 3.4.11.2), encoded by map or Asbog_RS12015 or Asbog_RS08685.
- H2O + Gly-Gln ⇌ Glycine + L-Glutamine in the cytosol. aminopeptidase (EC 3.4.13.18), encoded by map or Asbog_RS12015 or Asbog_RS08685.
- H2O + Gly-Cys ⇌ Glycine + L-Cysteine in the cytosol. Gly-Cys aminopeptidase (EC 3.4.11.2), encoded by map or Asbog_RS12015 or Asbog_RS08685.
- H2O + gly-glu-L ⇌ L-Glutamate + Glycine in the cytosol. methionyl aminopeptidase, encoded by map or Asbog_RS12015 or Asbog_RS08685.
- ATP + L-Glutamate + 10-Formyltetrahydrofolate → ADP + Phosphate + H+ + 10-Formyl-THF-L-glutamate in the cytosol. 10-Formyltetrahydrofolate:L-glutamate ligase (ADP-forming) (EC 6.3.2.12, 6.3.2.17), encoded by Asbog_RS00500.
- H2O + ala-L-glu-L ⇌ L-Glutamate + L-Alanine in the cytosol. methionyl aminopeptidase, encoded by map or Asbog_RS12015 or Asbog_RS08685.
- 2-Oxoglutarate + 4-Hydroxy-L-glutamate ⇌ L-Glutamate + 4-Hydroxy-2-oxoglutarate in the cytosol. 4-Hydroxy-L-glutamate:2-oxoglutarate aminotransferase (EC 2.6.1.23), encoded by pdxR and Asbog_RS04825 and pdxR and Asbog_RS04830 and Asbog_RS00620 and Asbog_RS10925.
- L-Glutamate + H+ + L-3-Cyanoalanine → H2O + CO2 + gamma-Glutamyl-3-aminopropiononitrile in the cytosol. gamma-glutamyltranspeptidase family protein (EC 2.3.2.2), encoded by Asbog_RS08530 and ggt and Asbog_RS02060.
- H2O + ala-L-Thr-L ⇌ L-Alanine + L-Threonine in the cytosol. methionyl aminopeptidase, encoded by map or Asbog_RS12015 or Asbog_RS08685.
- H2O + Ala-Gln ⇌ L-Alanine + L-Glutamine in the cytosol. aminopeptidase (EC 3.4.13.18), encoded by map or Asbog_RS12015 or Asbog_RS08685.
- H2O + ala-L-asp-L ⇌ L-Alanine + L-Aspartate in the cytosol. aminopeptidase (EC 3.4.13.18), encoded by map or Asbog_RS12015 or Asbog_RS08685.
- H2O + Ala-His ⇌ L-Alanine + L-Histidine in the cytosol. aminopeptidase (EC 3.4.13.18), encoded by map or Asbog_RS12015 or Asbog_RS08685.
- H2O + H+ + met-L-ala-L ⇌ L-Alanine + L-Methionine in the cytosol. methionyl aminopeptidase, encoded by map or Asbog_RS12015 or Asbog_RS08685.
- H2O + Gly-Met ⇌ Glycine + L-Methionine in the cytosol. aminopeptidase (EC 3.4.13.18), encoded by map or Asbog_RS12015 or Asbog_RS08685.
- H2O + Gly-Leu ⇌ Glycine + L-Leucine in the cytosol. Gly-Leu aminopeptidase (EC 3.4.11.2), encoded by map or Asbog_RS12015 or Asbog_RS08685.
- H2O + gly-asn-L ⇌ Glycine + L-Asparagine in the cytosol. methionyl aminopeptidase, encoded by map or Asbog_RS12015 or Asbog_RS08685.
- S-Adenosyl-L-methionine + Tetrahydropteroyltri-L-glutamate → S-Adenosyl-homocysteine + H+ + 5-Methyltetrahydropteroyltri-L-glutamate in the cytosol. Methyltransferase (EC 2.1.1.-), encoded by Asbog_RS00570.
- H+ + ALCTT → CO2 + ACTN in the cytosol. 2-Acetolactate carboxy-lyase (EC 4.1.1.5), encoded by Asbog_RS11015.
- NAD + TTP ⇌ NADP + H+ + dTDP in the cytosol. NAD kinase (dTTP) (EC 2.7.1.23), encoded by Asbog_RS06315.
- 24 UDP-N-acetylglucosamine + Palmitoyllipoteichoic acid (n=24), linked, unsubstituted ⇌ 24 UDP + Palmitoyllipoteichoic acid (n=24), linked, N-acetyl-D-glucosamine in the cytosol. palmitoyl-lipoteichoic acid synthesis (n=24), linked, N-acetylglucosamine substituted (EC 2.7.8.-), encoded by Asbog_RS08670.
- H2O + gly-pro-L → Glycine + L-Proline in the cytosol. methionyl aminopeptidase, encoded by map or Asbog_RS12015 or Asbog_RS08685.
- ATP + CoA + fa4 → PPi + AMP + fa4coa in the cytosol. FACOAL150(anteiso) (EC 6.2.1.3), encoded by Asbog_RS10675.
- CO2 + Acetyl-CoA + H+ + Reducedferredoxin ⇌ CoA + Pyruvate + Oxidizedferredoxin in the cytosol. pyruvate ferredoxin oxidoreductase (EC 1.2.7.1), encoded by nifJ.
- TPP + ALCTT ⇌ Pyruvate + 2-Hydroxyethyl-ThPP in the cytosol. 2-Acetolactate pyruvate-lyase (carboxylating) (EC 2.2.1.6), encoded by ilvN and ilvB.
- 2-Oxobutyrate + 2-Hydroxyethyl-ThPP ⇌ TPP + 2-Aceto-2-hydroxybutanoate in the cytosol. (S)-2-Aceto-2-hydroxybutanoate pyruvate-lyase (carboxylating) (EC 2.2.1.6), encoded by ilvN and ilvB.
- 24 UDP-N-acetylglucosamine + Anteisopentadecanoyllipoteichoic acid (n=24), linked, unsubstituted ⇌ 24 UDP + Anteisopentadecanoyllipoteichoic acid (n=24), linked, N-acetyl-D-glucosamine in the cytosol. anteisopentadecanoyl-lipoteichoic acid synthesis (n=24), linked, N-acetylglucosamine substituted (EC 2.7.8.-), encoded by Asbog_RS08670.
- ATP + H2CO3 + AIR → ADP + Phosphate + H+ + 5'-Phosphoribosyl-4-carboxy-5-aminoimidazole in the cytosol. NCAIR synthetase and NCAIR mutase, encoded by purE and Asbog_RS07155.
- O2 + FMNH2 + hexanesulfonate → H2O + FMN + H+ + Sulfite + hexanal in the cytosol. FMN-dependent monooxygenase (hexanesulfonate), encoded by ssuD.
- NADH + H+ + 14-methyl-trans-pentadec-2-enoyl-ACP → NAD + 14-methyl-pentadecanoyl-ACP in the cytosol. 14-methyl-trans-pentadec-2-enoyl-ACP:NAD+ oxidoreductase (A-specific) (EC 1.3.1.0), encoded by fabI and Asbog_RS10120.
- H2O + AIR ⇌ 0.5 O2 + Phosphate + H+ + Glycolaldehyde + Toxopyrimidine in the cytosol. 4-amino-5-hydroxymethyl-2-methylpyrimidine synthetase, encoded by thiC.
- Acetyl-CoA + Carboxybiotin-carboxyl-carrier protein → Malonyl-CoA + Holo-[carboxylase] in the cytosol. Acetyl-CoA:carbon-dioxide ligase (ADP-forming) (EC 6.4.1.2), encoded by accD and Asbog_RS09450.
- NADH + H+ + 10-methyl-trans-undec-2-enoyl-ACP → NAD + 10-methyl-undecanoyl-ACP in the cytosol. 10-methyl-trans-undec-2-enoyl-ACP:NAD+ oxidoreductase (A-specific) (EC 1.3.1.0), encoded by fabI and Asbog_RS10120.
- Malonyl-acyl-carrierprotein- + 10-methyl-undecanoyl-ACP → CO2 + ACP + 12-methyl-3-oxo-tridecanoyl-ACP in the cytosol. 10-methyl-undecanoyl-ACP:malonyl-[acyl-carrier-protein] C-acyltransferase (decarboxylating) (EC 2.3.1.0), encoded by fabF and Asbog_RS05275.
- NADPH + H+ + 12-methyl-3-oxo-tridecanoyl-ACP ⇌ NADP + 12-methyl-3-hydroxy-tridecanoyl-ACP in the cytosol. 12-methyl-3-oxo-tridecanoyl-ACP:NADP+ oxidoreductase (EC 1.1.1.0), encoded by Asbog_RS05625 and Asbog_RS10115 and Asbog_RS13370 and Asbog_RS02910 and Asbog_RS06960 and Asbog_RS01095 and Asbog_RS10840 and fabG and Asbog_RS01780 and Asbog_RS08790.
- NADH + H+ + 6-methyl-trans-hept-2-enoyl-ACP → NAD + 6-methyl-heptanoyl-ACP in the cytosol. 6-methyl-trans-hept-2-enoyl-ACP:NAD+ oxidoreductase (A-specific) (EC 1.3.1.0), encoded by fabI and Asbog_RS10120.
- Malonyl-acyl-carrierprotein- + 6-methyl-heptanoyl-ACP → CO2 + ACP + 8-methyl-3-oxo-nonanoyl-ACP in the cytosol. 6-methyl-heptanoyl-ACP:malonyl-[acyl-carrier-protein] C-acyltransferase (decarboxylating) (EC 2.3.1.0), encoded by fabF and Asbog_RS05275.
- NADPH + H+ + 8-methyl-3-oxo-nonanoyl-ACP ⇌ NADP + 8-methyl-3-hydroxy-nonanoyl-ACP in the cytosol. 8-methyl-3-oxo-nonanoyl-ACP:NADP+ oxidoreductase (EC 1.1.1.0), encoded by fabG and Asbog_RS10115 and Asbog_RS05625 and Asbog_RS13370 and Asbog_RS02910 and Asbog_RS06960 and Asbog_RS10840 and Asbog_RS01095 and Asbog_RS01780 and Asbog_RS08790.
- H+ + dATP + GMP ⇌ GDP + dADP in the cytosol. guanylate kinase (GMP:dATP), encoded by gmk.
- → RNA transcription in the cytosol. RNA transcription, encoded by rpoB and trmD and rpoD and nusA and rpoC and Asbog_RS03820 and rnc and Asbog_RS03730 and rnpA.
- H2O + NAD + Aminoacetaldehyde → NADH + Glycine + 2 H+ in the cytosol. aldehyde dehydrogenase (aminoacetaldehyde, NAD), encoded by exaC and Asbog_RS07210.
- H2O + Ala-Leu → L-Alanine + L-Leucine in the cytosol. aminopeptidase (EC 3.4.13.18), encoded by map or Asbog_RS12015 or Asbog_RS08685.
- ATP + CoA + fa12 → PPi + AMP + fa12coa in the cytosol. FACOAL170(anteiso) (EC 6.2.1.3), encoded by Asbog_RS10675.
- → Protein biosynthesis in the cytosol. Protein biosynthesis, encoded by rplP and pheS and rpsI and rpsS and rpsT and rpmE and rplB and rpsU and gltX and rplQ and argS and rpsB and rplM and rpsF and rplN and rpsC and rpmF and serS and rpmC and rplF and rpmB and rpsN and rplL and hisS and rplR and glyS and thrS and rplA and rpmD and rpsQ and pheT and tilS and rplI and rpsD and tyrS and gatC and rplS and rplU and rpmI and rpmA and rplC and trpS and leuS and rpsH and rpmH and fmt and Asbog_RS04195 and Asbog_RS03620 and gatB and rpsM and rpsG and rplD and gatA and cysS and aspS and rplE and rpsO and rpsL and rplV and rpsE and rpsK and rplX and ileS and rpsP and Asbog_RS05885 and ykgO and alaS and metG and rplO and rpsR and rpmG and rplT and rpsJ and rplJ.
- H2O + Adenosine 3-5-bisphosphate → Phosphate + AMP in the cytosol. Adenosine 3',5'-bisphosphate 3'-phosphohydrolase (EC 3.1.3.7), encoded by Asbog_RS03900.
- O2 + FMNH2 + butanesulfonate → H2O + FMN + H+ + Sulfite + Butanal in the cytosol. FMNH2-dependent monooxygenase (butanesulfonate) (EC 1.14.14.5), encoded by ssuD.
- ATP + D-Fructose ⇌ ADP + H+ + D-fructose-6-phosphate in the cytosol. ATP:D-fructose 6-phosphotransferase (EC 2.7.1.1, 2.7.1.4), encoded by Asbog_RS13210 and Asbog_RS00950 and Asbog_RS02370.
- D-mannose-6-phosphate ⇌ D-fructose-6-phosphate in the cytosol. D-mannose-6-phosphate aldose-ketose-isomerase (EC 5.3.1.8), encoded by Asbog_RS13435 and Asbog_RS01360.
- D-glucose-6-phosphate ⇌ D-fructose-6-phosphate in the cytosol. D-glucose-6-phosphate aldose-ketose-isomerase (EC 5.3.1.9), encoded by Asbog_RS09550.
- ALCTT ⇌ 2-Oxo-3-hydroxyisovalerate in the cytosol. 2-Acetolactate methylmutase (EC 5.4.99.3), encoded by ilvC.
- hexadecanoyl-acp + Malonyl-acyl-carrierprotein- → CO2 + ACP + 3-Oxooctodecanoyl-ACP in the cytosol. 3-Oxooctodecanoyl-ACP:malonyl-[acyl-carrier-protein] C-acyltransferase (decarboxylating) (EC 2.3.1.0), encoded by fabF and Asbog_RS05275.
- NADPH + H+ + 3-Oxooctodecanoyl-ACP ⇌ NADP + 3-Hydroxyoctodecanoyl-ACP in the cytosol. 3-Hydroxyoctodecanoyl-ACP:NADP+ oxidoreductase (EC 1.1.1.0), encoded by Asbog_RS10115 and Asbog_RS05625 and Asbog_RS13370 and Asbog_RS02910 and Asbog_RS06960 and Asbog_RS01095 and Asbog_RS10840 and fabG and Asbog_RS01780 and Asbog_RS08790.
- 24 UDP-N-acetylglucosamine + Isopentadecanoyllipoteichoic acid (n=24), linked, unsubstituted ⇌ 24 UDP + Isopentadecanoyllipoteichoic acid (n=24), linked, N-acetyl-D-glucosamine in the cytosol. isopentadecanoyl-lipoteichoic acid synthesis (n=24), linked, N-acetylglucosamine substituted (EC 2.7.8.-), encoded by Asbog_RS08670.
- H2O + 5-Hydroxyisourate → CO2 + H+ + (R)-Allantoin in the cytosol. rxn04132, no gene assigned.
- ATP + DKH ⇌ ADP + H+ + DKHP in the cytosol. ATP:5-dehydro-2-deoxy-D-gluconate 6-phosphotransferase, encoded by iolB and Asbog_RS01665.
- 24 UDP-N-acetylglucosamine + Isoheptadecanoyllipoteichoic acid (n=24), linked, unsubstituted ⇌ 24 UDP + Isoheptadecanoyllipoteichoic acid (n=24), linked, N-acetyl-D-glucosamine in the cytosol. isoheptadecanoyl-lipoteichoic acid synthesis (n=24), linked, N-acetylglucosamine substituted (EC 2.7.8.-), encoded by Asbog_RS08670.
- ATP + CoA + fa1 → PPi + AMP + fa1coa in the cytosol. FACOAL140(ISO) (EC 6.2.1.3), encoded by Asbog_RS10675.
- H2O + alpha-Methyl-D-glucoside ⇌ D-Glucose + Methanol in the cytosol. beta-glucosidase (methyl-alpha-D-glucoside) (EC 3.2.1.21), encoded by Asbog_RS03785.
- H2O + beta-Methylglucoside ⇌ D-Glucose + Methanol in the cytosol. beta-glucosidase (EC 3.2.1.21), encoded by Asbog_RS03785.
- NADH + H+ + 4-methyl-trans-pent-2-enoyl-ACP → NAD + 4-methyl-pentanoyl-ACP in the cytosol. 4-methyl-trans-pent-2-enoyl-ACP:NAD+ oxidoreductase (A-specific) (EC 1.3.1.0), encoded by fabI and Asbog_RS10120.
- Malonyl-acyl-carrierprotein- + 4-methyl-pentanoyl-ACP → CO2 + ACP + 6-methyl-3-oxo-heptanoyl-ACP in the cytosol. 4-methyl-pentanoyl-ACP:malonyl-[acyl-carrier-protein] C-acyltransferase (decarboxylating) (EC 2.3.1.0), encoded by fabF and Asbog_RS05275.
- NADPH + H+ + 6-methyl-3-oxo-heptanoyl-ACP ⇌ NADP + 6-methyl-3-hydroxy-heptanoyl-ACP in the cytosol. 6-methyl-3-oxo-heptanoyl-ACP:NADP+ oxidoreductase (EC 1.1.1.0), encoded by fabG and Asbog_RS05625 and Asbog_RS10115 and Asbog_RS13370 and Asbog_RS02910 and Asbog_RS06960 and Asbog_RS10840 and Asbog_RS01095 and Asbog_RS01780 and Asbog_RS08790.
- NADH + H+ + 12-methyl-trans-tridec-2-enoyl-ACP → NAD + 12-methyl-tridecanoyl-ACP in the cytosol. 12-methyl-trans-tridec-2-enoyl-ACP:NAD+ oxidoreductase (A-specific) (EC 1.3.1.0), encoded by fabI and Asbog_RS10120.
- Malonyl-acyl-carrierprotein- + 12-methyl-tridecanoyl-ACP → CO2 + ACP + 14-methyl-3-oxo-pentadecanoyl-ACP in the cytosol. 12-methyl-tridecanoyl-ACP:malonyl-[acyl-carrier-protein] C-acyltransferase (decarboxylating) (EC 2.3.1.0), encoded by fabF and Asbog_RS05275.
- NADPH + H+ + 14-methyl-3-oxo-pentadecanoyl-ACP ⇌ NADP + 14-methyl-3-hydroxy-pentadecanoyl-ACP in the cytosol. 14-methyl-3-oxo-pentadecanoyl-ACP:NADP+ oxidoreductase (EC 1.1.1.0), encoded by Asbog_RS05625 and Asbog_RS10115 and Asbog_RS13370 and Asbog_RS02910 and Asbog_RS06960 and Asbog_RS01095 and Asbog_RS10840 and fabG and Asbog_RS01780 and Asbog_RS08790.
- H+ + Glycerol-3-phosphate + Palmitoyl-CoA → CoA + 1-hexadecanoyl-sn-glycerol 3-phosphate in the cytosol. glycerol-3-phosphate: acyl-coa acyltransferase (16:0) (EC 2.3.1.15), encoded by plsX and plsY.
- Palmitoyl-CoA + 1-hexadecanoyl-sn-glycerol 3-phosphate → CoA + 1,2-dihexadecanoyl-sn-glycerol 3-phosphate in the cytosol. palmitoyl-1-acylglycerol-3-phosphate O-acyltransferase (EC 2.3.1.51), encoded by Asbog_RS13670 and Asbog_RS08170 and Asbog_RS04390.
- ATP + CoA + fa11 → PPi + AMP + fa11coa in the cytosol. FACOAL170(ISO) (EC 6.2.1.3), encoded by Asbog_RS10675.
- 24 UDP-N-acetylglucosamine + Stearoyllipoteichoic acid (n=24), linked, unsubstituted ⇌ 24 UDP + Stearoyllipoteichoic acid (n=24), linked, N-acetyl-D-glucosamine in the cytosol. stearoyl-lipoteichoic acid synthesis (n=24), linked, N-acetylglucosamine substituted (EC 2.7.8.-), encoded by Asbog_RS08670.
- ATP + CoA + fa3 → PPi + AMP + fa3coa in the cytosol. FACOAL150(ISO) (EC 6.2.1.3), encoded by Asbog_RS10675.
- NAD + Dihydrolipoamide ⇌ NADH + H+ + Lipoamide in the cytosol. Dihydrolipoamide:NAD+ oxidoreductase (EC 1.8.1.4), encoded by lpdA or lpdA.
- 24 UDP-N-acetylglucosamine + Isohexadecanoyllipoteichoic acid (n=24), linked, unsubstituted ⇌ 24 UDP + Isohexadecanoyllipoteichoic acid (n=24), linked, N-acetyl-D-glucosamine in the cytosol. isohexadecanoyl-lipoteichoic acid synthesis (n=24), linked, N-acetylglucosamine substituted (EC 2.7.8.-), encoded by Asbog_RS08670.
- NADH + H+ + 8-methyl-trans-non-2-enoyl-ACP → NAD + 8-methyl-nonanoyl-ACP in the cytosol. 8-methyl-trans-non-2-enoyl-ACP:NAD+ oxidoreductase (A-specific) (EC 1.3.1.0), encoded by fabI and Asbog_RS10120.
- Malonyl-acyl-carrierprotein- + 8-methyl-nonanoyl-ACP → CO2 + ACP + 10-methyl-3-oxo-undecanoyl-ACP in the cytosol. 8-methyl-nonanoyl-ACP:malonyl-[acyl-carrier-protein] C-acyltransferase (decarboxylating) (EC 2.3.1.0), encoded by fabF and Asbog_RS05275.
- NADPH + H+ + 10-methyl-3-oxo-undecanoyl-ACP ⇌ NADP + 10-methyl-3-hydroxy-undecanoyl-ACP in the cytosol. 10-methyl-3-oxo-undecanoyl-ACP:NADP+ oxidoreductase (EC 1.1.1.0), encoded by fabG and Asbog_RS10115 and Asbog_RS05625 and Asbog_RS13370 and Asbog_RS02910 and Asbog_RS06960 and Asbog_RS10840 and Asbog_RS01095 and Asbog_RS01780 and Asbog_RS08790.
- H2O + 5-Hydroxyisourate → CO2 + H+ + Allantoin in the cytosol. rxn04133, no gene assigned.
- H2O + NG,NG-Dimethyl-L-arginine → Citrulline + (CH3)2NH in the cytosol. Nomega,Nomega'-dimethyl-L-arginine dimethylamidohydrolase (EC 3.5.3.18), encoded by Asbog_RS01645.
- H2O + Acetamide → NH3 + Acetate in the cytosol. Acetamide amidohydrolase (EC 3.5.1.4), encoded by Asbog_RS10435.
- 24 UDP-N-acetylglucosamine + Myristoyllipoteichoic acid (n=24), linked, unsubstituted ⇌ 24 UDP + Myristoyllipoteichoic acid (n=24), linked, N-acetyl-D-glucosamine in the cytosol. myristoyl-lipoteichoic acid synthesis (n=24), linked, N-acetylglucosamine substituted (EC 2.7.8.-), encoded by Asbog_RS08670.
- NADP + Protein dithiol ⇌ NADPH + H+ + Protein disulfide in the cytosol. protein-dithiol:NADP+ oxidoreductase (EC 1.8.1.8), encoded by Asbog_RS13385.
- H2O + Cystathionine → NH3 + Pyruvate + Homocysteine in the cytosol. Cystathionine L-homocysteine-lyase (deaminating) (EC 4.4.1.8), encoded by metC.
- NADH + H+ + trans-Octodec-2-enoyl-ACP → NAD + Octodecanoyl-ACP in the cytosol. trans-Octodec-2-enoyl-ACP:NAD+ oxidoreductase (A-specific) (EC 1.3.1.0), encoded by fabI and Asbog_RS10120.
- 24 UDP-N-acetylglucosamine + Isotetradecanoyllipoteichoic acid (n=24), linked, unsubstituted ⇌ 24 UDP + Isotetradecanoyllipoteichoic acid (n=24), linked, N-acetyl-D-glucosamine in the cytosol. isotetradecanoyl-lipoteichoic acid synthesis (n=24), linked, N-acetylglucosamine substituted (EC 2.7.8.-), encoded by Asbog_RS08670.
- Isopentenyldiphosphate + all-trans-Heptaprenyl diphosphate → PPi + H+ + Farnesylfarnesylgeraniol in the cytosol. rxn12008 (EC 2.5.1.-), no gene assigned.
- NAD + 4-Hydroxy-benzylalcohol → NADH + H+ + p-Hydroxybenzaldehyde in the cytosol. 4-hydroxy-benzyl-alcohol dehydrogenase, no gene assigned.
- 2-Oxoglutarate + H+ + Isochorismate → CO2 + Pyruvate + SHCHC in the cytosol. menaquinone biosynthesis protein-related (EC 2.5.1.64, 4.1.1.71, 4.1.3.-), no gene assigned.
- O2 + 2 2-Octaprenylphenol → 2 2-Octaprenyl-6-hydroxyphenol in the cytosol. 2-octaprenylphenol hydroxylase, no gene assigned.
- O2 + 2-Octaprenyl-6-methoxyphenol → H2O + 2-Octaprenyl-6-methoxy-1,4-benzoquinone in the cytosol. 2-octaprenyl-6-methoxyphenol hydroxylase, no gene assigned.
- H2O + trdox + Peptide-L-methionine ⇌ trdrd + Peptide-L-methionine (R)-S-oxide in the cytosol. peptide-methionine:thioredoxin-disulfide S-oxidoreductase (EC 1.8.4.12), encoded by msrB and msrB.
- H2O2 + trdrd → 2 H2O + trdox in the cytosol. hydrogen peroxide reductase (thioredoxin) (EC 1.11.1.-), encoded by trxA.